The Consensus Genome-Scale Metabolic Model of Kluyveromyces marxianus (LabFisUFV/KmarxianusEthanol): Glycine, serine and threonine metabolism
Organism: Kluyveromyces marxianus
35 reactions and 34 genes.

1. dihydrolipoylprotein:NAD+ oxidoreductase, EC 1.8.1.4
   dihydrolipoylprotein + NAD => H+ + lipoylprotein + NADH  (mitochondrion)
   Genes: LPD1 [KLMA_60420]

2. ATP:L-aspartate 4-phosphotransferase, EC 2.7.2.4
   ATP + L-aspartate => 4-phospho-L-aspartate + ADP + H+  (cytoplasm)
   Genes: HOM3 [KLMA_40342]

3. L-Aspartate-4-semialdehyde:NADP+ oxidoreductase (phosphorylating), EC 1.2.1.11
   4-phospho-L-aspartate + 2 H+ + NADPH => L-aspartate 4-semialdehyde + NADP(+) + phosphate  (cytoplasm)
   Genes: HOM2 [KLMA_50503]

4. L-Homoserine:NAD+ oxidoreductase, EC 1.1.1.3
   L-homoserine + NAD <=> H+ + L-aspartate 4-semialdehyde + NADH  (cytoplasm)
   Genes: HOM6 [KLMA_40491]

5. L-homoserine:NADP+ oxidoreductase, EC 1.1.1.3
   L-homoserine + NADP(+) <=> H+ + L-aspartate 4-semialdehyde + NADPH  (cytoplasm)
   Genes: HOM6 [KLMA_40491]

6. D-Glycerate:NADP+ 2-oxidoreductase, EC 1.1.1.79, 1.1.1.81
   D-glycerate + NADP(+) <=> H+ + hydroxypyruvate + NADPH  (cytoplasm)
   Genes: GOR1 [KLMA_10097]

7. D-Glycerate:NAD+ 2-oxidoreductase, EC 1.1.1.26, 1.1.1.29, 1.1.1.81
   D-glycerate + NAD <=> H+ + hydroxypyruvate + NADH  (cytoplasm)
   Genes: GOR1 [KLMA_10097]

8. choline[c]+NADP(+)[c]<=>betaine aldehyde[c]+H+[c]+NADPH[c], EC 1.1.1.1
   choline + NADP(+) <=> betaine aldehyde + H+ + NADPH  (cytoplasm)
   Genes: ADH1 [KLMA_40102] or ADH2 [KLMA_40220] or ADH3 [KLMA_80306] or ADH4 [KLMA_20158] or ADH4a [KLMA_20005] or SFA1 [KLMA_50315] or adh [KLMA_40624]

9. choline[c]+NAD[c]<=>betaine aldehyde[c]+H+[c]+NADH[c], EC 1.1.1.1
   choline + NAD <=> betaine aldehyde + H+ + NADH  (cytoplasm)
   Genes: ADH1 [KLMA_40102] or ADH2 [KLMA_40220] or ADH3 [KLMA_80306] or ADH4 [KLMA_20158] or ADH4a [KLMA_20005] or SFA1 [KLMA_50315] or adh [KLMA_40624]

10. succinyl-CoA:glycine C-succinyltransferase (decarboxylating), EC 2.3.1.37
   H+ + L-glycine + succinyl-CoA => 5-aminolevulinate + CO2 + CoA  (mitochondrion)
   Genes: HEM1 [KLMA_30530]

11. 5,10-Methylenetetrahydrofolate:glycine hydroxymethyltransferase, EC 2.1.2.1
   5,10-methylenetetrahydrofolate + 2 H+ + H2O + L-glycine <=> L-serine + THF  (mitochondrion)
   Genes: SHM1 [KLMA_50050] or SHM2 [KLMA_20305]

12. CDP-diacylglycerol:L-serine 3-phosphatidyltransferase, EC 2.7.8.8
   CDP-diacylglycerol + L-serine => CMP + phosphatidyl-L-serine  (mitochondrion)
   Genes: CHO1 [KLMA_20262]

13. L-threonine ammonia-lyase (2-oxobutanoate-forming), EC 4.3.1.19
   L-threonine => 2-oxobutanoate + ammonium  (mitochondrion)
   Genes: ILV1 [KLMA_50297]

14. D-Glycerate:NAD+ 2-oxidoreductase, EC 1.1.1.26, 1.1.1.29, 1.1.1.81
   D-glycerate + NAD <=> H+ + hydroxypyruvate + NADH  (mitochondrion)
   Genes: GOR1 [KLMA_10097]

15. 3-Phospho-D-glycerate:NAD+ 2-oxidoreductase, EC 1.1.1.95
   3-phosphoglycerate + NAD => 3-phospho-hydroxypyruvate + H+ + NADH  (cytoplasm)
   Genes: SER3 [KLMA_30477]

16. 3-Phosphoserine:2-oxoglutarate aminotransferase, EC 2.6.1.52
   3-phospho-hydroxypyruvate + L-glutamate => 2-oxoglutarate + 3-phospho-serine  (cytoplasm)
   Genes: SER1 [KLMA_10220]

17. Glycine:2-oxoglutarate aminotransferase, EC 2.6.1.4, 2.6.1.44
   2-oxoglutarate + L-glycine => glyoxylate + L-glutamate  (cytoplasm)
   Genes: AGX1 [KLMA_20304]

18. O-phospho-L-serine phosphohydrolase, EC 3.1.3.3
   3-phospho-serine + H2O => L-serine + phosphate  (cytoplasm)
   Genes: SER2 [KLMA_60078]

19. L-serine ammonia-lyase, EC 4.3.1.17, 4.3.1.19
   L-serine <=> ammonium + pyruvate  (cytoplasm)
   Genes: CHA1 [KLMA_10018] or ILV1 [KLMA_50297] or SDL1 [KLMA_20637]

20. 5,10-Methylenetetrahydrofolate:glycine hydroxymethyltransferase, EC 2.1.2.1
   5,10-methylenetetrahydrofolate + 2 H+ + H2O + L-glycine <=> L-serine + THF  (cytoplasm)
   Genes: SHM1 [KLMA_50050] or SHM2 [KLMA_20305]

21. L-serine hydro-lyase (adding homocysteine; L-cystathionine-forming), EC 4.2.1.22
   L-homocysteine + L-serine => H2O + L-cystathionine  (cytoplasm)
   Genes: CYS4 [KLMA_20288]

22. L-cystathionine cysteine-lyase (deaminating; 2-oxobutanoate-forming), EC 4.4.1.1
   H2O + L-cystathionine => 2-oxobutanoate + ammonium + L-cysteine  (cytoplasm)
   Genes: CYS3 [KLMA_20354] or KLMA_80406

23. CDP-diacylglycerol:L-serine 3-phosphatidyltransferase, EC 2.7.8.8
   CDP-diacylglycerol + L-serine => CMP + phosphatidyl-L-serine  (cytoplasm)
   Genes: CHO1 [KLMA_20262]

24. L-serine hydro-lyase [adding 1-C-(indol-3-yl)glycerol 3-phosphate; L-tryptophan and glyceraldehyde-3-phosphate-forming], EC 4.2.1.20
   1-C-(indol-3-yl)glycerol 3-phosphate + L-serine => D-glyceraldehyde 3-phosphate + H2O + L-tryptophan  (cytoplasm)
   Genes: TRP5 [KLMA_20046]

25. S-aminomethyldihydrolipoylprotein:(6S)-tetrahydrofolate aminomethyltransferase (ammonia-forming), EC 2.1.2.10
   S(8)-aminomethyldihydrolipoylprotein + THF => 5,10-methylenetetrahydrofolate + ammonium + dihydrolipoylprotein + H+  (cytoplasm)
   Genes: GCV1 [KLMA_50231]

26. dihydrolipoylprotein:NAD+ oxidoreductase, EC 1.8.1.4
   dihydrolipoylprotein + NAD => H+ + lipoylprotein + NADH  (cytoplasm)
   Genes: LPD1 [KLMA_60420]

27. glycine:lipoylprotein oxidoreductase (decarboxylating and acceptor-aminomethylating), EC 1.4.4.2
   L-glycine + lipoylprotein => CO2 + S(8)-aminomethyldihydrolipoylprotein  (cytoplasm)
   Genes: GCV2 [KLMA_50333]

28. ATP:L-homoserine O-phosphotransferase, EC 2.7.1.39
   ATP + L-homoserine => ADP + H+ + O-phospho-L-homoserine  (cytoplasm)
   Genes: THR1 [KLMA_20086]

29. O-phospho-L-homoserine phosphate-lyase (adding water;L-threonine-forming), EC 4.2.3.1
   H2O + O-phospho-L-homoserine => L-threonine + phosphate  (cytoplasm)
   Genes: THR4 [KLMA_30491]

30. L-threonine acetaldehyde-lyase (glycine-forming), EC 4.1.2.5
   L-threonine <=> acetaldehyde + L-glycine  (cytoplasm)
   Genes: GLY1 [KLMA_10781] or GLY1 [KLMA_30275]

31. L-Allothreonine acetaldehyde-lyase, EC 4.1.2.5
   L-allothreonine <=> acetaldehyde + L-glycine  (cytoplasm)
   Genes: GLY1 [KLMA_10781] or GLY1 [KLMA_30275]

32. glycine:oxygen oxidoreductase (deaminating);, EC 1.4.3.3, 1.4.3.19
   H2O + L-glycine + oxygen => ammonium + glyoxylate + hydrogen peroxide  (cytoplasm)
   Genes: DAO1 [KLMA_10437] or dao1 [KLMA_20774] or dao1 [KLMA_30640]

33. L-threonine ammonia-lyase (2-oxobutanoate-forming), EC 4.3.1.19
   L-threonine => 2-oxobutanoate + ammonium  (cytoplasm)
   Genes: ILV1 [KLMA_50297]

34. L-Homoserine:NAD+ oxidoreductase, EC 1.1.1.3
   L-homoserine + NAD <=> H+ + L-aspartate 4-semialdehyde + NADH  (mitochondrion)
   Genes: HOM6 [KLMA_40491]

35. L-homoserine:NADP+ oxidoreductase, EC 1.1.1.3
   L-homoserine + NADP(+) <=> H+ + L-aspartate 4-semialdehyde + NADPH  (mitochondrion)
   Genes: HOM6 [KLMA_40491]

Genes: LPD1, CHA1, ILV1, SDL1, DAO1, dao1, AGX1, HOM3, SER2, GLY1, HEM1, SHM1, SHM2, CYS3, KLMA_80406, CYS4, GOR1, THR4, SER3, THR1, HOM6, CHO1, HOM2, TRP5, GCV2, GCV1, SER1, ADH1, ADH2, ADH3, ADH4, ADH4a, SFA1, adh